Pathway: Biosynthesis of secondary metabolites - Candidatus Ornithobacterium hominis
KEGG pathway ohm01110
Organism: Candidatus Ornithobacterium hominis (Prokaryotes > Bacteria > Bacteroidota > Ornithobacterium)
Projected from a reference pathway through KEGG orthologs, so not all of it need apply to this organism.
Only part of this genome's gene assignments is listed here.
Class: Pathway map

[Heme biosynthesis, plants and bacteria, glutamate => heme (module M00121, complete in this genome)]
Step 1: L-Glutamate <=> L-Glutamyl-tRNA(Glu). tRNA(Glu) + L-Glutamate + ATP <=> L-Glutamyl-tRNA(Glu) + Diphosphate + AMP (R05578, EC 6.1.1.17). Catalysed by glutamyl-tRNA synthetase: gltX (MSHRCOH1_01170).
Step 2: L-Glutamyl-tRNA(Glu) <=> (S)-4-Amino-5-oxopentanoate. L-Glutamyl-tRNA(Glu) + NADPH + H+ <=> (S)-4-Amino-5-oxopentanoate + tRNA(Glu) + NADP+ (R04109, EC 1.2.1.70). Catalysed by glutamyl-tRNA reductase: hemA (MSHRCOH1_01205).
Step 3: (S)-4-Amino-5-oxopentanoate <=> 5-Aminolevulinate. 5-Aminolevulinate <=> (S)-4-Amino-5-oxopentanoate (R02272, EC 5.4.3.8). Catalysed by glutamate-1-semialdehyde 2,1-aminomutase: hemL (MSHRCOH1_01150).
Step 4: 5-Aminolevulinate <=> Porphobilinogen. 2 5-Aminolevulinate <=> Porphobilinogen + 2 H2O (R00036, EC 4.2.1.24). Catalysed by porphobilinogen synthase: hemB (MSHRCOH1_07000).
Step 5: Porphobilinogen <=> Hydroxymethylbilane. 4 Porphobilinogen + H2O <=> Hydroxymethylbilane + 4 Ammonia (R00084, EC 2.5.1.61). Catalysed by hydroxymethylbilane synthase: hemC (MSHRCOH1_01210).
Step 6: Hydroxymethylbilane <=> Uroporphyrinogen III. Reaction R03165.
Step 7: Uroporphyrinogen III <=> Coproporphyrinogen III. Uroporphyrinogen III <=> Coproporphyrinogen III + 4 CO2 (R03197, EC 4.1.1.37). Catalysed by uroporphyrinogen decarboxylase: hemE (MSHRCOH1_01220).
Step 8: Coproporphyrinogen III <=> Protoporphyrinogen IX. Coproporphyrinogen III + 2 S-Adenosyl-L-methionine <=> Protoporphyrinogen IX + 2 CO2 + 2 L-Methionine + 2 5'-Deoxyadenosine (R06895, EC 1.3.98.3). Catalysed by oxygen-independent coproporphyrinogen III oxidase: hemN (MSHRCOH1_05565).
Step 9: Protoporphyrinogen IX => Protoporphyrin. Reaction R03222 or R09489 or R12605.
Step 10: Protoporphyrin <=> Heme. Protoporphyrin + Fe2+ <=> Heme + 2 H+ (R00310, EC 4.98.1.1). Catalysed by protoporphyrin/coproporphyrin ferrochelatase: hemH (MSHRCOH1_00260).

[dTDP-L-Rha biosynthesis, Glc-1P => dTDP-L-Rha (module M00793, complete in this genome)]
Step 1: D-Glucose 1-phosphate <=> dTDP-glucose. dTTP + D-Glucose 1-phosphate <=> Diphosphate + dTDP-glucose (R02328, EC 2.7.7.24). Catalysed by glucose-1-phosphate thymidylyltransferase: rfbA (MSHRCOH1_08680).
Step 2: dTDP-glucose <=> dTDP-4-oxo-6-deoxy-D-glucose. dTDP-glucose <=> dTDP-4-oxo-6-deoxy-D-glucose + H2O (R06513, EC 4.2.1.46). Catalysed by dTDP-glucose 4,6-dehydratase: rfbB (MSHRCOH1_08665).
Step 3: dTDP-4-oxo-6-deoxy-D-glucose <=> dTDP-4-dehydro-beta-L-rhamnose (R06514, EC 5.1.3.13). Catalysed by dTDP-4-dehydrorhamnose 3,5-epimerase: rfbC (MSHRCOH1_08675).
Step 4: dTDP-4-dehydro-beta-L-rhamnose <=> dTDP-L-rhamnose. dTDP-L-rhamnose + NADP+ <=> dTDP-4-dehydro-beta-L-rhamnose + NADPH + H+ (R02777, EC 1.1.1.133). Catalysed by dTDP-4-dehydrorhamnose reductase: rfbD (MSHRCOH1_01580).

[C10-C20 isoprenoid biosynthesis, bacteria (module M00364, complete in this genome)]
Step 1: Dimethylallyl diphosphate + Isopentenyl diphosphate <=> Geranyl diphosphate. Dimethylallyl diphosphate + Isopentenyl diphosphate <=> Diphosphate + Geranyl diphosphate (R01658, EC 2.5.1.1). Catalysed by geranylgeranyl diphosphate synthase, type II: MSHRCOH1_06215.
Step 2: Geranyl diphosphate + Isopentenyl diphosphate <=> trans,trans-Farnesyl diphosphate. Geranyl diphosphate + Isopentenyl diphosphate <=> Diphosphate + trans,trans-Farnesyl diphosphate (R02003, EC 2.5.1.10). Catalysed by geranylgeranyl diphosphate synthase, type II: MSHRCOH1_06215.
Step 3: trans,trans-Farnesyl diphosphate + Isopentenyl diphosphate <=> Geranylgeranyl diphosphate. trans,trans-Farnesyl diphosphate + Isopentenyl diphosphate <=> Diphosphate + Geranylgeranyl diphosphate (R02061, EC 2.5.1.29). Catalysed by geranylgeranyl diphosphate synthase, type II: MSHRCOH1_06215.

[Cysteine biosynthesis, serine => cysteine (module M00021, complete in this genome)]
Step 1: L-Serine <=> O-Acetyl-L-serine. L-Serine + Acetyl-CoA <=> O-Acetyl-L-serine + CoA (R00586, EC 2.3.1.30). Catalysed by serine O-acetyltransferase: MSHRCOH1_08695.
Step 2: O-Acetyl-L-serine + Hydrogen sulfide <=> L-Cysteine. O-Acetyl-L-serine + Hydrogen sulfide <=> L-Cysteine + Acetate (R00897, EC 2.5.1.47). Catalysed by cysteine synthase: cysK (MSHRCOH1_02120).

[Lysine biosynthesis, DAP aminotransferase pathway, aspartate => lysine (module M00527, partly present)]
Step 1: L-Aspartate <=> 4-Phospho-L-aspartate. ATP + L-Aspartate <=> ADP + 4-Phospho-L-aspartate (R00480, EC 2.7.2.4). Catalysed by bifunctional aspartokinase / homoserine dehydrogenase 1: thrA (MSHRCOH1_04455).
Step 2: 4-Phospho-L-aspartate <=> L-Aspartate 4-semialdehyde. Reaction R02291.
Step 3: L-Aspartate 4-semialdehyde <=> (2S,4S)-4-Hydroxy-2,3,4,5-tetrahydrodipicolinate. L-Aspartate 4-semialdehyde + Pyruvate <=> (2S,4S)-4-Hydroxy-2,3,4,5-tetrahydrodipicolinate + H2O (R10147, EC 4.3.3.7). Catalysed by 4-hydroxy-tetrahydrodipicolinate synthase: dapA (MSHRCOH1_04945).
Step 4: (2S,4S)-4-Hydroxy-2,3,4,5-tetrahydrodipicolinate <=> 2,3,4,5-Tetrahydrodipicolinate. 2,3,4,5-Tetrahydrodipicolinate + NAD+ + H2O <=> (2S,4S)-4-Hydroxy-2,3,4,5-tetrahydrodipicolinate + NADH + H+ (R04198, EC 1.17.1.8). Catalysed by 4-hydroxy-tetrahydrodipicolinate reductase: dapB (MSHRCOH1_08385). Alternatively: 2,3,4,5-Tetrahydrodipicolinate + NADP+ + H2O <=> (2S,4S)-4-Hydroxy-2,3,4,5-tetrahydrodipicolinate + NADPH + H+ (R04199, EC 1.17.1.8). Catalysed by 4-hydroxy-tetrahydrodipicolinate reductase: dapB.
Step 5: 2,3,4,5-Tetrahydrodipicolinate <=> LL-2,6-Diaminoheptanedioate. Reaction R07613.
Step 6: LL-2,6-Diaminoheptanedioate <=> meso-2,6-Diaminoheptanedioate (R02735, EC 5.1.1.7). Catalysed by diaminopimelate epimerase: dapF (MSHRCOH1_07735).
Step 7: meso-2,6-Diaminoheptanedioate <=> L-Lysine. Reaction R00451.

[Menaquinone biosynthesis, chorismate (+ polyprenyl-PP) => menaquinol (module M00116, partly present)]
Step 1: Chorismate <=> Isochorismate. Reaction R01717.
Step 2: Isochorismate <=> 2-Succinyl-5-enolpyruvyl-6-hydroxy-3-cyclohexene-1-carboxylate. Isochorismate + 2-Oxoglutarate <=> 2-Succinyl-5-enolpyruvyl-6-hydroxy-3-cyclohexene-1-carboxylate + CO2 (R08165, EC 2.2.1.9). Catalysed by 2-succinyl-5-enolpyruvyl-6-hydroxy-3-cyclohexene-1-carboxylate synthase: menD (MSHRCOH1_02060).
Step 3: 2-Succinyl-5-enolpyruvyl-6-hydroxy-3-cyclohexene-1-carboxylate <=> (1R,6R)-6-Hydroxy-2-succinylcyclohexa-2,4-diene-1-carboxylate. Reaction R08166.
Step 4: (1R,6R)-6-Hydroxy-2-succinylcyclohexa-2,4-diene-1-carboxylate <=> 2-Succinylbenzoate. Reaction R04031.
Step 5: 2-Succinylbenzoate <=> 2-Succinylbenzoyl-CoA. Reaction R04030.
Step 6: 2-Succinylbenzoyl-CoA <=> 1,4-Dihydroxy-2-naphthoyl-CoA. 2-Succinylbenzoyl-CoA <=> 1,4-Dihydroxy-2-naphthoyl-CoA + H2O (R07263, EC 4.1.3.36). Catalysed by naphthoate synthase: menB (MSHRCOH1_06175).
Step 7: 1,4-Dihydroxy-2-naphthoyl-CoA <=> 1,4-Dihydroxy-2-naphthoate. 1,4-Dihydroxy-2-naphthoyl-CoA + H2O <=> 1,4-Dihydroxy-2-naphthoate + CoA (R07262, EC 3.1.2.28). Catalysed by 1,4-dihydroxy-2-naphthoyl-CoA hydrolase: MSHRCOH1_08070.
Step 8: 1,4-Dihydroxy-2-naphthoate + all-trans-Polyprenyl diphosphate <=> Demethylmenaquinol. all-trans-Polyprenyl diphosphate + 1,4-Dihydroxy-2-naphthoate <=> Demethylmenaquinol + Diphosphate + CO2 (R10757, EC 2.5.1.74). Catalysed by 1,4-dihydroxy-2-naphthoate polyprenyltransferase: menA (MSHRCOH1_04160).
Step 9: Demethylmenaquinol <=> Menaquinol. Demethylmenaquinol + S-Adenosyl-L-methionine <=> Menaquinol + S-Adenosyl-L-homocysteine (R09736, EC 2.1.1.163). Catalysed by demethylmenaquinone methyltransferase / 2-methoxy-6-polyprenyl-1,4-benzoquinol methylase: ubiE (MSHRCOH1_04565).

[Pantothenate biosynthesis, valine/L-aspartate => pantothenate (module M00119, partly present)]
Step 1: L-Valine <=> 3-Methyl-2-oxobutanoic acid. L-Valine + 2-Oxoglutarate <=> 3-Methyl-2-oxobutanoic acid + L-Glutamate (R01214, EC 2.6.1.42). Catalysed by branched-chain amino acid aminotransferase: MSHRCOH1_05175, MSHRCOH1_08505.
Step 2: 3-Methyl-2-oxobutanoic acid <=> 2-Dehydropantoate. 5,10-Methylenetetrahydrofolate + 3-Methyl-2-oxobutanoic acid + H2O <=> Tetrahydrofolate + 2-Dehydropantoate (R01226, EC 2.1.2.11). Catalysed by 3-methyl-2-oxobutanoate hydroxymethyltransferase: panB (MSHRCOH1_02830).
Step 3: 2-Dehydropantoate <=> (R)-Pantoate. Reaction R02472.
Step 4: New starting compound: L-Aspartate <=> beta-Alanine. Reaction R00489.
Step 5: (R)-Pantoate + beta-Alanine <=> Pantothenate. ATP + (R)-Pantoate + beta-Alanine <=> AMP + Diphosphate + Pantothenate (R02473, EC 6.3.2.1). Catalysed by pantoate--beta-alanine ligase: panC (MSHRCOH1_01185).

[Trehalose biosynthesis, D-glucose-1P => trehalose (module M00565, partly present)]
Step 1: D-Glucose 1-phosphate <=> ADP-glucose. ATP + D-Glucose 1-phosphate <=> Diphosphate + ADP-glucose (R00948, EC 2.7.7.27). Catalysed by glucose-1-phosphate adenylyltransferase: MSHRCOH1_02930.
Step 2: ADP-glucose <=> Amylose. Reaction R02421.
Step 3: Amylose <=> Starch (R02110, EC 2.4.1.18). Catalysed by 1,4-alpha-glucan branching enzyme: MSHRCOH1_03105.
Step 4: Starch <=> Maltodextrin. Starch + n H2O <=> (n+1) Maltodextrin (R11261, EC 3.2.1.68). Catalysed by isoamylase: glgX (MSHRCOH1_08875).
Step 5: Maltodextrin <=> 1-alpha-D-[(1->4)-alpha-D-Glucosyl](n-1)-alpha-D-glucopyranoside. Reaction R01824.
Step 6: 1-alpha-D-[(1->4)-alpha-D-Glucosyl](n-1)-alpha-D-glucopyranoside <=> alpha,alpha-Trehalose. Reaction R11256.

[Further reactions]
* Isopentenyl diphosphate <=> Dimethylallyl diphosphate (R01123, EC 5.3.3.2). Catalysed by isopentenyl-diphosphate Delta-isomerase: idi (MSHRCOH1_01970).
* (S)-3-Methyl-2-oxopentanoic acid <=> L-Isoleucine. L-Isoleucine + 2-Oxoglutarate <=> (S)-3-Methyl-2-oxopentanoic acid + L-Glutamate (R02199, EC 2.6.1.42). Catalysed by branched-chain amino acid aminotransferase: MSHRCOH1_05175, MSHRCOH1_08505.
* Glycine <=> Ammonia. Glycine + Tetrahydrofolate + NAD+ <=> 5,10-Methylenetetrahydrofolate + Ammonia + CO2 + NADH + H+ (R01221, EC 1.4.1.27). Catalysed by glycine cleavage system P protein (glycine dehydrogenase): gcvP (MSHRCOH1_07065); dihydrolipoyl dehydrogenase: lpdA (MSHRCOH1_04170), lpdA (MSHRCOH1_04885); glycine cleavage system T protein (aminomethyltransferase): gcvT (MSHRCOH1_01965); glycine cleavage system H protein: gcvH (MSHRCOH1_01325).
* GTP <=> 2,5-Diamino-6-(5-phospho-D-ribosylamino)pyrimidin-4(3H)-one. GTP + 4 H2O <=> Formate + 2,5-Diamino-6-(5-phospho-D-ribosylamino)pyrimidin-4(3H)-one + 2 Orthophosphate (R00425, EC 3.5.4.25). Catalysed by 3,4-dihydroxy 2-butanone 4-phosphate synthase / GTP cyclohydrolase II: MSHRCOH1_04040.
* 2,5-Diamino-6-(5-phospho-D-ribosylamino)pyrimidin-4(3H)-one <=> 5-Amino-6-(5'-phosphoribosylamino)uracil. 2,5-Diamino-6-(5-phospho-D-ribosylamino)pyrimidin-4(3H)-one + H2O <=> 5-Amino-6-(5'-phosphoribosylamino)uracil + Ammonia (R03459, EC 3.5.4.26). Catalysed by diaminohydroxyphosphoribosylaminopyrimidine deaminase / 5-amino-6-(5-phosphoribosylamino)uracil reductase: ribD (MSHRCOH1_04765).
* 5-Amino-6-(5'-phosphoribosylamino)uracil <=> 5-Amino-6-(5'-phospho-D-ribitylamino)uracil. 5-Amino-6-(5'-phospho-D-ribitylamino)uracil + NADP+ <=> 5-Amino-6-(5'-phosphoribosylamino)uracil + NADPH + H+ (R03458, EC 1.1.1.193). Catalysed by diaminohydroxyphosphoribosylaminopyrimidine deaminase / 5-amino-6-(5-phosphoribosylamino)uracil reductase: ribD.
* D-Ribulose 5-phosphate <=> L-3,4-Dihydroxybutan-2-one 4-phosphate. D-Ribulose 5-phosphate <=> L-3,4-Dihydroxybutan-2-one 4-phosphate + Formate (R07281, EC 4.1.99.12). Catalysed by 3,4-dihydroxy 2-butanone 4-phosphate synthase / GTP cyclohydrolase II: MSHRCOH1_04040.
* 5-Amino-6-(1-D-ribitylamino)uracil + L-3,4-Dihydroxybutan-2-one 4-phosphate <=> 6,7-Dimethyl-8-(D-ribityl)lumazine. 5-Amino-6-(1-D-ribitylamino)uracil + L-3,4-Dihydroxybutan-2-one 4-phosphate <=> 6,7-Dimethyl-8-(D-ribityl)lumazine + 2 H2O + Orthophosphate (R04457, EC 2.5.1.78). Catalysed by 6,7-dimethyl-8-ribityllumazine synthase: ribH (MSHRCOH1_00070).
* Riboflavin <=> FMN. ATP + Riboflavin <=> ADP + FMN (R00549, EC 2.7.1.26). Catalysed by riboflavin kinase / FMN adenylyltransferase: MSHRCOH1_03355.
* FMN <=> FAD. ATP + FMN <=> Diphosphate + FAD (R00161, EC 2.7.7.2). Catalysed by riboflavin kinase / FMN adenylyltransferase: MSHRCOH1_03355.
* 2-Methoxy-6-all-trans-polyprenyl-1,4-benzoquinol <=> 5-Methoxy-2-methyl-3-(all-trans-polyprenyl)benzene-1,4-diol. S-Adenosyl-L-methionine + 2-Methoxy-6-all-trans-polyprenyl-1,4-benzoquinol <=> S-Adenosyl-L-homocysteine + 5-Methoxy-2-methyl-3-(all-trans-polyprenyl)benzene-1,4-diol (R09737, EC 2.1.1.201). Catalysed by demethylmenaquinone methyltransferase / 2-methoxy-6-polyprenyl-1,4-benzoquinol methylase: ubiE.
* D-Fructose 6-phosphate <=> D-Mannose 6-phosphate. D-Mannose 6-phosphate <=> D-Fructose 6-phosphate (R00772, EC 5.3.1.8). Catalysed by mannose-6-phosphate isomerase: manA (MSHRCOH1_02490).
* D-Mannose 6-phosphate <=> D-Mannose 1-phosphate (R01818, EC 5.4.2.8). Catalysed by phosphomannomutase: glmM (MSHRCOH1_05605).
* D-Mannose 1-phosphate <=> GDP-mannose. GTP + D-Mannose 1-phosphate <=> Diphosphate + GDP-mannose (R00885, EC 2.7.7.13). Catalysed by mannose-1-phosphate guanylyltransferase: rfbM (MSHRCOH1_00040).
* D-Glyceraldehyde 3-phosphate + Pyruvate <=> 1-Deoxy-D-xylulose 5-phosphate. Pyruvate + D-Glyceraldehyde 3-phosphate <=> 1-Deoxy-D-xylulose 5-phosphate + CO2 (R05636, EC 2.2.1.7). Catalysed by 1-deoxy-D-xylulose-5-phosphate synthase: dxs (MSHRCOH1_03350).
* Anthraniloyl-CoA <=> 2-Methylquinolin-4-ol. Anthraniloyl-CoA + 2 Malonyl-CoA <=> 2-Methylquinolin-4-ol + 3 CO2 + 3 CoA (R12049, EC 2.3.1.-). Catalysed by acyl carrier protein: acpP (MSHRCOH1_02415).
* Indoleglycerol phosphate <=> Indole. Indoleglycerol phosphate <=> Indole + D-Glyceraldehyde 3-phosphate (R02340, EC 4.2.1.20). Catalysed by tryptophan synthase alpha chain: trpA (MSHRCOH1_05950); tryptophan synthase beta chain: trpB (MSHRCOH1_05955).
* L-Methionine <=> S-Adenosyl-L-methionine. Orthophosphate + Diphosphate + S-Adenosyl-L-methionine <=> ATP + L-Methionine + H2O (R00177, EC 2.5.1.6). Catalysed by S-adenosylmethionine synthetase: metK (MSHRCOH1_01740).
* 2-Dehydro-3-deoxy-D-arabino-heptonate 7-phosphate <=> 3-Dehydroquinate. 2-Dehydro-3-deoxy-D-arabino-heptonate 7-phosphate <=> 3-Dehydroquinate + Orthophosphate (R03083, EC 4.2.3.4). Catalysed by 3-dehydroquinate synthase: aroB (MSHRCOH1_07335).
* 5-O-(1-Carboxyvinyl)-3-phosphoshikimate <=> Chorismate. 5-O-(1-Carboxyvinyl)-3-phosphoshikimate <=> Chorismate + Orthophosphate (R01714, EC 4.2.3.5). Catalysed by chorismate synthase: aroC (MSHRCOH1_00885).
* (R)-5-Diphosphomevalonate <=> Isopentenyl diphosphate. ATP + (R)-5-Diphosphomevalonate <=> ADP + Orthophosphate + Isopentenyl diphosphate + CO2 (R01121, EC 4.1.1.33). Catalysed by diphosphomevalonate decarboxylase: MSHRCOH1_01345.
* Acetyl-CoA + Oxaloacetate <=> Citrate. Citrate + CoA <=> Acetyl-CoA + H2O + Oxaloacetate (R00351, EC 2.3.3.1). Catalysed by citrate synthase: MSHRCOH1_07355.
* N-(L-Arginino)succinate <=> L-Arginine. N-(L-Arginino)succinate <=> Fumarate + L-Arginine (R01086, EC 4.3.2.1). Catalysed by argininosuccinate lyase: argH (MSHRCOH1_02630).
* 1-(2-Carboxyphenylamino)-1-deoxy-D-ribulose 5-phosphate <=> Indoleglycerol phosphate. 1-(2-Carboxyphenylamino)-1-deoxy-D-ribulose 5-phosphate <=> Indoleglycerol phosphate + CO2 + H2O (R03508, EC 4.1.1.48). Catalysed by indole-3-glycerol phosphate synthase: trpC (MSHRCOH1_05965).
* Indoleglycerol phosphate <=> L-Tryptophan. L-Serine + Indoleglycerol phosphate <=> L-Tryptophan + D-Glyceraldehyde 3-phosphate + H2O (R02722, EC 4.2.1.20). Catalysed by tryptophan synthase alpha chain: trpA; tryptophan synthase beta chain: trpB.
* L-Aspartate 4-semialdehyde <=> L-Homoserine. L-Homoserine + NAD+ <=> L-Aspartate 4-semialdehyde + NADH + H+ (R01773, EC 1.1.1.3). Catalysed by bifunctional aspartokinase / homoserine dehydrogenase 1: thrA.
* L-Aspartate 4-semialdehyde <=> L-Homoserine. L-Homoserine + NADP+ <=> L-Aspartate 4-semialdehyde + NADPH + H+ (R01775, EC 1.1.1.3). Catalysed by bifunctional aspartokinase / homoserine dehydrogenase 1: thrA.
* Chorismate <=> Prephenate (R01715, EC 5.4.99.5). Catalysed by chorismate mutase: MSHRCOH1_00540.
* Acyl-carrier protein + Malonyl-CoA <=> Malonyl-[acyl-carrier protein]. Malonyl-CoA + Acyl-carrier protein <=> CoA + Malonyl-[acyl-carrier protein] (R01626, EC 2.3.1.39). Catalysed by [acyl-carrier-protein] S-malonyltransferase: fabD (MSHRCOH1_01750).
* Acetyl-CoA <=> Malonyl-CoA. ATP + Acetyl-CoA + HCO3- <=> ADP + Orthophosphate + Malonyl-CoA (R00742, EC 6.4.1.2). Catalysed by acetyl-CoA carboxylase, biotin carboxylase subunit: accC (MSHRCOH1_08225); acetyl-CoA carboxylase carboxyl transferase subunit beta: accD (MSHRCOH1_06995); acetyl-CoA carboxylase biotin carboxyl carrier protein: accB (MSHRCOH1_08230).
* Malonyl-CoA <=> Dodecanoyl-[acyl-carrier protein]. Malonyl-CoA + Acetyl-CoA <=> Dodecanoyl-[acyl-carrier protein] (R11671). Catalysed by 3-oxoacyl-[acyl-carrier protein] reductase: fabG (MSHRCOH1_06315); [acyl-carrier-protein] S-malonyltransferase: fabD.
* Oxaloacetate <=> Phosphoenolpyruvate. ATP + Oxaloacetate <=> ADP + Phosphoenolpyruvate + CO2 (R00341, EC 4.1.1.49). Catalysed by phosphoenolpyruvate carboxykinase (ATP): pckA (MSHRCOH1_02420).
* Pyruvate <=> Phosphoenolpyruvate. ATP + Pyruvate <=> ADP + Phosphoenolpyruvate (R00200, EC 2.7.1.40). Catalysed by pyruvate kinase: pyk (MSHRCOH1_02395).
* Pyruvate <=> Acetyl-CoA. Pyruvate + CoA + NAD+ <=> Acetyl-CoA + CO2 + NADH + H+ (R00209, EC 1.2.1.104). Catalysed by pyruvate dehydrogenase E1 component subunit alpha: pdhA (MSHRCOH1_08025); pyruvate dehydrogenase E1 component subunit beta: acoB (MSHRCOH1_06260); dihydrolipoyl dehydrogenase: lpdA.
* Pyruvate <=> Acetyl-CoA. 2 Reduced ferredoxin + Acetyl-CoA + CO2 + 2 H+ <=> 2 Oxidized ferredoxin + Pyruvate + CoA (R01196, EC 1.2.7.11). Catalysed by 2-oxoglutarate/2-oxoacid ferredoxin oxidoreductase subunit beta: MSHRCOH1_06360.
* Dimethylallyl diphosphate <=> tRNA containing 6-isopentenyladenosine. Dimethylallyl diphosphate + tRNA adenine <=> Diphosphate + tRNA containing 6-isopentenyladenosine (R01122, EC 2.5.1.75). Catalysed by tRNA dimethylallyltransferase: miaA (MSHRCOH1_05490).
* 2-Oxoglutarate <=> Succinyl-CoA. 2 Reduced ferredoxin + Succinyl-CoA + CO2 + 2 H+ <=> 2 Oxidized ferredoxin + 2-Oxoglutarate + CoA (R01197, EC 1.2.7.11, 1.2.7.3). Catalysed by 2-oxoglutarate/2-oxoacid ferredoxin oxidoreductase subunit beta: MSHRCOH1_06360.
* 2-Oxoglutarate <=> Succinyl-CoA. 2-Oxoglutarate + CoA + NAD+ <=> Succinyl-CoA + CO2 + NADH + H+ (R08549, EC 1.2.1.105). Catalysed by dihydrolipoyl dehydrogenase: lpdA.
* Uroporphyrinogen I <=> Coproporphyrinogen I. Uroporphyrinogen I <=> Coproporphyrinogen I + 4 CO2 (R04972, EC 4.1.1.37). Catalysed by uroporphyrinogen decarboxylase: hemE.
* O-Phospho-L-serine <=> 3-Phosphonooxypyruvate. O-Phospho-L-serine + 2-Oxoglutarate <=> 3-Phosphonooxypyruvate + L-Glutamate (R04173, EC 2.6.1.52). Catalysed by phosphoserine aminotransferase: serC (MSHRCOH1_04085).
* L-Serine <=> L-Cysteine. L-Serine + Hydrogen sulfide <=> L-Cysteine + H2O (R00891, EC 4.2.1.22). Catalysed by cystathionine beta-synthase: MSHRCOH1_01855.
* L-Serine <=> L-Cystathionine. L-Serine + L-Homocysteine <=> L-Cystathionine + H2O (R01290, EC 4.2.1.22). Catalysed by cystathionine beta-synthase: MSHRCOH1_01855.
* L-Cystathionine <=> L-Homocysteine. L-Cystathionine + H2O <=> L-Homocysteine + Ammonia + Pyruvate (R01286, EC 4.4.1.13). Catalysed by cysteine-S-conjugate beta-lyase: patB (MSHRCOH1_05395).
* 2-Oxo-5-methylthiopentanoic acid <=> Homomethionine. 2-Oxo-5-methylthiopentanoic acid + L-Amino acid <=> Homomethionine + 2-Oxo acid (R08622, EC 2.6.1.-). Catalysed by branched-chain amino acid aminotransferase: MSHRCOH1_05175, MSHRCOH1_08505.
* L-Homocysteine <=> L-Methionine. 5-Methyltetrahydropteroyltri-L-glutamate + L-Homocysteine <=> Tetrahydropteroyltri-L-glutamate + L-Methionine (R04405, EC 2.1.1.14). Catalysed by 5-methyltetrahydropteroyltriglutamate--homocysteine methyltransferase: metE (MSHRCOH1_07285).
* 2-Phospho-D-glycerate <=> Phosphoenolpyruvate. 2-Phospho-D-glycerate <=> Phosphoenolpyruvate + H2O (R00658, EC 4.2.1.11). Catalysed by enolase 1/2/3: eno (MSHRCOH1_07360).
* 2-Phospho-D-glycerate <=> 3-Phospho-D-glycerate (R01518, EC 5.4.2.12). Catalysed by 2,3-bisphosphoglycerate-independent phosphoglycerate mutase: gpmI (MSHRCOH1_03255).
* Phosphatidylserine <=> Phosphatidylethanolamine. Phosphatidylserine <=> Phosphatidylethanolamine + CO2 (R02055, EC 4.1.1.65). Catalysed by phosphatidylserine decarboxylase: MSHRCOH1_07850.
* L-Ornithine <=> L-Glutamate 5-semialdehyde. L-Ornithine + 2-Oxoglutarate <=> L-Glutamate 5-semialdehyde + L-Glutamate (R00667, EC 2.6.1.13). Catalysed by ornithine--oxo-acid transaminase: rocD (MSHRCOH1_04500).
* D-Ribulose 5-phosphate <=> D-Xylulose 5-phosphate (R01529, EC 5.1.3.1). Catalysed by ribulose-phosphate 3-epimerase: rpe (MSHRCOH1_08525).
* 2-Polyprenyl-6-methoxy-1,4-benzoquinone <=> 2-Polyprenyl-3-methyl-6-methoxy-1,4-benzoquinone. 2-Polyprenyl-6-methoxy-1,4-benzoquinone + S-Adenosyl-L-methionine <=> 2-Polyprenyl-3-methyl-6-methoxy-1,4-benzoquinone + S-Adenosyl-L-homocysteine (R08774). Catalysed by demethylmenaquinone methyltransferase / 2-methoxy-6-polyprenyl-1,4-benzoquinol methylase: ubiE.
* D-Fructose 6-phosphate <=> D-Fructose 1,6-bisphosphate. ATP + D-Fructose 6-phosphate <=> ADP + D-Fructose 1,6-bisphosphate (R00756, EC 2.7.1.11). Catalysed by 6-phosphofructokinase 1: pfkA (MSHRCOH1_04520).
* D-Fructose 1,6-bisphosphate <=> Glycerone phosphate + D-Glyceraldehyde 3-phosphate (R01068, EC 4.1.2.13). Catalysed by fructose-bisphosphate aldolase, class II: fbaA (MSHRCOH1_07970).
* D-Glyceraldehyde 3-phosphate <=> Glycerone phosphate (R01015, EC 5.3.1.1). Catalysed by triosephosphate isomerase (TIM): tpiA (MSHRCOH1_06170).
* D-Glyceraldehyde 3-phosphate <=> 3-Phospho-D-glyceroyl phosphate. D-Glyceraldehyde 3-phosphate + Orthophosphate + NAD+ <=> 3-Phospho-D-glyceroyl phosphate + NADH + H+ (R01061, EC 1.2.1.12). Catalysed by glyceraldehyde 3-phosphate dehydrogenase (phosphorylating): gap (MSHRCOH1_04515).
* D-Ribose 5-phosphate <=> D-Ribulose 5-phosphate (R01056, EC 5.3.1.6). Catalysed by ribose 5-phosphate isomerase B: rpiB (MSHRCOH1_00085).
* D-Glyceraldehyde 3-phosphate + Sedoheptulose 7-phosphate <=> D-Erythrose 4-phosphate + D-Fructose 6-phosphate. Sedoheptulose 7-phosphate + D-Glyceraldehyde 3-phosphate <=> D-Erythrose 4-phosphate + D-Fructose 6-phosphate (R08575, EC 2.2.1.2). Catalysed by transaldolase: fsa (MSHRCOH1_07055).
* 2-Oxoadipate <=> Glutaryl-CoA. 2-Oxoadipate + CoA + NAD+ <=> Glutaryl-CoA + CO2 + NADH + H+ (R01933, EC 1.2.1.-). Catalysed by dihydrolipoyl dehydrogenase: lpdA.
* Indole <=> L-Tryptophan. L-Serine + Indole <=> L-Tryptophan + H2O (R00674, EC 4.2.1.20). Catalysed by tryptophan synthase alpha chain: trpA; tryptophan synthase beta chain: trpB.
* Agmatine <=> Putrescine. Agmatine + H2O <=> Putrescine + Urea (R01157, EC 3.5.3.11). Catalysed by agmatinase: speB (MSHRCOH1_01960).
* Isocitrate <=> Oxalosuccinate. Isocitrate + NADP+ <=> Oxalosuccinate + NADPH + H+ (R01899, EC 1.1.1.42). Catalysed by isocitrate dehydrogenase: MSHRCOH1_05400.
* Oxalosuccinate <=> 2-Oxoglutarate. Oxalosuccinate <=> 2-Oxoglutarate + CO2 (R00268, EC 1.1.1.42). Catalysed by isocitrate dehydrogenase: MSHRCOH1_05400.
* (S)-Malate <=> Fumarate. (S)-Malate <=> Fumarate + H2O (R01082, EC 4.2.1.2). Catalysed by fumarate hydratase, class II: fumC (MSHRCOH1_00385).
* alpha-D-Glucose 6-phosphate <=> beta-D-Glucose 6-phosphate (R02739, EC 5.3.1.9). Catalysed by glucose-6-phosphate isomerase: pgi (MSHRCOH1_00295).
* alpha-D-Glucose 6-phosphate <=> beta-D-Fructose 6-phosphate (R02740, EC 5.3.1.9). Catalysed by glucose-6-phosphate isomerase: pgi.
* alpha-D-Glucose 6-phosphate <=> D-Fructose 6-phosphate (R13199, EC 5.3.1.9). Catalysed by glucose-6-phosphate isomerase: pgi.
* D-Glucose 6-phosphate <=> D-Fructose 6-phosphate (R00771, EC 5.3.1.9). Catalysed by glucose-6-phosphate isomerase: pgi.
* Starch <=> D-Glucose 1-phosphate. Starch + Orthophosphate <=> Amylose + D-Glucose 1-phosphate (R02111, EC 2.4.1.1). Catalysed by glycogen phosphorylase: MSHRCOH1_05335; 4-alpha-glucanotransferase: MSHRCOH1_06320.
* O-Succinyl-L-homoserine <=> Succinate + L-Cystathionine. O-Succinyl-L-homoserine + L-Cysteine <=> L-Cystathionine + Succinate (R03260, EC 2.5.1.48). Catalysed by cystathionine gamma-synthase: MSHRCOH1_00650.
* Succinate <=> Succinyl-CoA. ATP + Succinate + CoA <=> ADP + Orthophosphate + Succinyl-CoA (R00405, EC 6.2.1.5). Catalysed by succinyl-CoA synthetase alpha subunit: sucD (MSHRCOH1_01305); succinyl-CoA synthetase beta subunit: sucC (MSHRCOH1_02320).
* Succinate <=> Fumarate. Quinone + Succinate <=> Hydroquinone + Fumarate (R02164, EC 1.3.5.1). Catalysed by succinate dehydrogenase flavoprotein subunit: MSHRCOH1_02360; succinate dehydrogenase iron-sulfur subunit: MSHRCOH1_02365.
* Penicillin <=> Penicilloic acid. Penicillin + H2O <=> Penicilloic acid (R06363, EC 3.5.2.6). Catalysed by beta-lactamase class A: bla (MSHRCOH1_03625).
* Fe-coproporphyrin III <=> Coproporphyrin III. Fe-coproporphyrin III + 2 H+ <=> Coproporphyrin III + Fe2+ (R11329, EC 4.99.1.9). Catalysed by protoporphyrin/coproporphyrin ferrochelatase: hemH.
* IMP <=> 1-(5'-Phosphoribosyl)-5-formamido-4-imidazolecarboxamide. IMP + H2O <=> 1-(5'-Phosphoribosyl)-5-formamido-4-imidazolecarboxamide (R01127, EC 3.5.4.10). Catalysed by phosphoribosylaminoimidazolecarboxamide formyltransferase / IMP cyclohydrolase: purH (MSHRCOH1_00565).
* IMP <=> Xanthosine 5'-phosphate. IMP + NAD+ + H2O <=> Xanthosine 5'-phosphate + NADH + H+ (R01130, EC 1.1.1.205). Catalysed by IMP dehydrogenase: guaB (MSHRCOH1_01800).
* Xanthosine 5'-phosphate <=> Xanthine. Xanthosine 5'-phosphate + Diphosphate <=> Xanthine + 5-Phospho-alpha-D-ribose 1-diphosphate (R02142, EC 2.4.2.8). Catalysed by hypoxanthine phosphoribosyltransferase: hpt (MSHRCOH1_05560).
* Xanthosine 5'-phosphate <=> Xanthosine. Xanthosine 5'-phosphate + H2O <=> Xanthosine + Orthophosphate (R02719, EC 3.1.3.5). Catalysed by 5'/3'-nucleotidase: surE (MSHRCOH1_08825).
* Sulfate <=> Adenylyl sulfate. ATP + Sulfate <=> Diphosphate + Adenylyl sulfate (R00529, EC 2.7.7.4). Catalysed by sulfate adenylyltransferase subunit 1: cysN (MSHRCOH1_08760); sulfate adenylyltransferase subunit 2: cysD (MSHRCOH1_08765).
* L-Asparagine <=> L-Aspartate. ATP + L-Aspartate + L-Glutamine + H2O <=> AMP + Diphosphate + L-Asparagine + L-Glutamate (R00578, EC 6.3.5.4). Catalysed by asparagine synthase (glutamine-hydrolysing): asnB (MSHRCOH1_02915).
* L-Leucine <=> 4-Methyl-2-oxopentanoate. L-Leucine + 2-Oxoglutarate <=> 4-Methyl-2-oxopentanoate + L-Glutamate (R01090, EC 2.6.1.42). Catalysed by branched-chain amino acid aminotransferase: MSHRCOH1_05175, MSHRCOH1_08505.
* alpha-D-Glucose <=> beta-D-Glucose (R01602, EC 5.1.3.3). Catalysed by aldose 1-epimerase: MSHRCOH1_06385.
* 5-Phosphoribosylamine <=> 5'-Phosphoribosylglycinamide. ATP + 5-Phosphoribosylamine + Glycine <=> ADP + Orthophosphate + 5'-Phosphoribosylglycinamide (R04144, EC 6.3.4.13). Catalysed by phosphoribosylamine---glycine ligase: MSHRCOH1_00560.
* 5'-Phosphoribosyl-N-formylglycinamide <=> 2-(Formamido)-N1-(5'-phosphoribosyl)acetamidine. ATP + 5'-Phosphoribosyl-N-formylglycinamide + L-Glutamine + H2O <=> ADP + Orthophosphate + 2-(Formamido)-N1-(5'-phosphoribosyl)acetamidine + L-Glutamate (R04463, EC 6.3.5.3). Catalysed by phosphoribosylformylglycinamidine synthase: MSHRCOH1_09505.
* 1-(5'-Phosphoribosyl)-5-amino-4-(N-succinocarboxamide)-imidazole <=> 1-(5'-Phosphoribosyl)-5-amino-4-imidazolecarboxamide. 1-(5'-Phosphoribosyl)-5-amino-4-(N-succinocarboxamide)-imidazole <=> Fumarate + 1-(5'-Phosphoribosyl)-5-amino-4-imidazolecarboxamide (R04559, EC 4.3.2.2). Catalysed by adenylosuccinate lyase: purB (MSHRCOH1_09280).
* 1-(5'-Phosphoribosyl)-5-amino-4-imidazolecarboxamide <=> 1-(5'-Phosphoribosyl)-5-formamido-4-imidazolecarboxamide. 10-Formyltetrahydrofolate + 1-(5'-Phosphoribosyl)-5-amino-4-imidazolecarboxamide <=> Tetrahydrofolate + 1-(5'-Phosphoribosyl)-5-formamido-4-imidazolecarboxamide (R04560, EC 2.1.2.3). Catalysed by phosphoribosylaminoimidazolecarboxamide formyltransferase / IMP cyclohydrolase: purH.
* 2-Octaprenyl-6-methoxy-1,4-benzoquinone <=> 2-Octaprenyl-3-methyl-6-methoxy-1,4-benzoquinone. 2-Octaprenyl-6-methoxy-1,4-benzoquinone + S-Adenosyl-L-methionine <=> 2-Octaprenyl-3-methyl-6-methoxy-1,4-benzoquinone + S-Adenosyl-L-homocysteine (R04990). Catalysed by demethylmenaquinone methyltransferase / 2-methoxy-6-polyprenyl-1,4-benzoquinol methylase: ubiE.
* Enzyme N6-(dihydrolipoyl)lysine + NAD+ <=> Enzyme N6-(lipoyl)lysine + NADH + H+ (R07618, EC 1.8.1.4). Catalysed by dihydrolipoyl dehydrogenase: lpdA.

[Modules complete in this genome]
* Cysteine biosynthesis, serine => cysteine (M00021)
* Tryptophan biosynthesis, chorismate => tryptophan (M00023)
* C10-C20 isoprenoid biosynthesis, bacteria (M00364)
* Heme biosynthesis, plants and bacteria, glutamate => heme (M00121)
* dTDP-L-Rha biosynthesis, Glc-1P => dTDP-L-Rha (M00793)
